One subsystem of filtered-Reactions.tbl (DriesClose/Validation-PaRMMoSaHN), a genome-scale metabolic model of an organism or community that the file does not name: 7 reactions and 3 genes.

- H2O + L-Cysteine => H+ + Pyruvate + NH3 + H2S in the cytosol. L-Cysteine hydrogen-sulfide-lyase (deaminating; pyruvate-forming) (EC 4.4.1.1, 4.2.1.15), encoded by MAHDIM_00730 or MAHDIM_04655 or MAHDIM_11165. KEGG R00782; MetaNetX MNXR96994.
- H2O + L-Cystine <=> Pyruvate + NH3 + Thiocysteine in the cytosol. L-Cystine L-Cysteine-lyase (deaminating) (EC 4.4.1.1, 4.2.1.15), encoded by MAHDIM_00730 or MAHDIM_04655 or MAHDIM_11165. KEGG R02408; MetaNetX MNXR96943.
- H2O + Cystathionine => Pyruvate + NH3 + Homocysteine in the cytosol. Cystathionine L-homocysteine-lyase (deaminating) (EC 4.4.1.13, 4.4.1.6, 4.4.1.8), encoded by MAHDIM_00730 or MAHDIM_04655.
- H2O + Selenocystathionine => Pyruvate + NH3 + Selenohomocysteine in the cytosol. Selenocystathionine L-homocysteine-lyase (deaminating) (EC 4.4.1.13, 4.4.1.6, 4.4.1.8), encoded by MAHDIM_00730 or MAHDIM_04655. KEGG R04941; MetaNetX MNXR104316.
- H2O + H+ + S-Alkyl-L-cysteine => Pyruvate + NH3 + Alkyl thiol in the cytosol. S-Alkyl-L-cysteine alkylthiol-lyase (deaminating) (EC 4.4.1.13, 4.4.1.6, 4.4.1.8), encoded by MAHDIM_00730 or MAHDIM_04655. KEGG R02953; MetaNetX MNXR107849.
- H2O + H+ + S-Aryl-L-cysteine => Pyruvate + NH3 + RSH in the cytosol. RS-CH2-CH(NH3+)COO- thiol-lyase (deaminating) (EC 4.4.1.13, 4.4.1.6, 4.4.1.8), encoded by MAHDIM_00730 or MAHDIM_04655. KEGG R03528; MetaNetX MNXR108231.
- H2O + (2R)-2-azaniumyl-4-{[(2R)-2-azaniumyl-2-carboxylatoethyl]sulfanyl}butanoate => Pyruvate + NH3 + Homocysteine in the cytosol. L-cystathionine L-homocysteine-lyase (deaminating; pyruvate-forming) (EC 4.4.1.13, 4.4.1.6, 4.4.1.8), encoded by MAHDIM_00730 or MAHDIM_04655.

Genes: MAHDIM_00730, MAHDIM_04655, MAHDIM_11165

Subsystem: glucosinolate biosynthesis from hexahomomethionine